One subsystem of iCN718 strain model 470.3347, a genome-scale metabolic model of Acinetobacter baumannii strain 470.3347: 7 reactions and 13 genes.

reaction | equation | compartment | EC | gene rule | PMID
Glutamine synthetase | ATP C10H12N5O13P3 + L-Glutamate + Ammonium -> ADP C10H12N5O10P2 + L-Glutamine + H+ + Phosphate | cytosol | 6.3.1.2 | ABAYE1126 or ABAYE1425 | -
Carbamoyl-phosphate synthase (glutamine-hydrolysing) | 2 ATP C10H12N5O13P3 + L-Glutamine + H2O + Bicarbonate -> 2 ADP C10H12N5O10P2 + Carbamoyl phosphate + L-Glutamate + 2 H+ + Phosphate | cytosol | 6.3.5.5 | carB [ABAYE0800] and ABAYE0801 | -
Glutamyl-tRNA synthetase | ATP C10H12N5O13P3 + L-Glutamate + TRNA (Glu) -> AMP C10H12N5O7P + L-Glutamyl-tRNA(Glu) + Diphosphate | cytosol | 6.1.1, 6.1.1.17, 6.1.1.24 | ABAYE0277 | -
Glutamyl-tRNA(Gln) amidotransferase | ATP C10H12N5O13P3 + L-Glutamine + L-Glutamyl-tRNA(Gln) + H2O <-> ADP C10H12N5O10P2 + L-Glutaminyl-tRNA(Gln) + L-Glutamate + H+ + Phosphate | cytosol | 6.3.5.7 | gatB [ABAYE0697] and ABAYE0698 and ABAYE0699 | -
Glutaminyl-tRNA synthetase | ATP C10H12N5O13P3 + L-Glutamine + TRNA(Gln) -> AMP C10H12N5O7P + L-Glutaminyl-tRNA(Gln) + Diphosphate | cytosol | 6.1.1.18 | ABAYE1455 | -
Glutaminase | L-Glutamine + H2O -> L-Glutamate + Ammonium | cytosol | 1.4.1.13, 1.4.7.1, 3.5.1.2 | ABAYE2832 or ABAYE2188 | -
Glutamate synthase  NADH2 | 2-Oxoglutarate + L-Glutamine + H+ + Nicotinamide adenine dinucleotide - reduced -> 2 L-Glutamate + Nicotinamide adenine dinucleotide | cytosol | 1.4.1.14 | ABAYE0298 and ABAYE0299 | -

Genes: ABAYE1126, ABAYE1425, carB, ABAYE0801, ABAYE0277, ABAYE1455, ABAYE2832, ABAYE2188, gatB, ABAYE0698, ABAYE0699, ABAYE0298, ABAYE0299

Subsystem: Glutamate metabolism